One subsystem of The Consensus Genome-Scale Metabolic Model of Yeast (hongzhonglu/digital_cell_course), a genome-scale metabolic model of Saccharomyces cerevisiae S288C: 13 reactions and 18 genes.

1. pyruvate decarboxylase (aldedyde-forming), EC 4.1.1.1
   2-oxobutanoate + H+ → CO2 + propanal  (cytoplasm)
   Genes: PDC6 [YGR087C] or PDC1 [YLR044C] or PDC5 [YLR134W]
   Note: added for FA ester pathways (PR #190)

2. aldehyde dehydrogenase (1-propanol, NAD), EC 1.1.1.-, 1.1.1.1, 1.1.1.284
   H+ + NADH + propanal → NAD + propanol  (cytoplasm)
   Genes: ADH5 [YBR145W] or SFA1 [YDL168W] or ADH1 [YOL086C]
   Note: added for FA ester pathways (PR #190)

3. aldehyde dehydrogenase (1-propanol, NADP), EC 1.1.1.-, 1.1.1.2
   H+ + NADPH + propanal → NADP(+) + propanol  (cytoplasm)
   Genes: ADH7 [YCR105W] or YPR1 [YDR368W] or ADH6 [YMR318C]
   Note: added for FA ester pathways (PR #190)

4. aldehyde dehydrogenase, EC 1.2.1.5
   H2O + NAD + propanal ⇌ H+ + NADH + propionate  (cytoplasm)
   Genes: ALD2 [YMR170C] or ALD3 [YMR169C] or ALD4 [YOR374W]
   Note: added for FA ester pathways (PR #190)

5. 2-oxo acid decarboxylase, EC 4.1.1.1
   4-methylthio-2-oxobutanoate + H+ ⇌ CO2 + methional  (cytoplasm)
   Genes: ARO9 [YHR137W]
   Note: added for FA ester pathways (PR #190)

6. aldehyde dehydrogenase (methionol, NAD), EC 1.1.1.-, 1.1.1.1, 1.1.1.284
   H+ + NADH + methional → NAD + methionol  (cytoplasm)
   Genes: ADH5 [YBR145W] or SFA1 [YDL168W] or ADH1 [YOL086C]
   Note: added for FA ester pathways (PR #190)

7. aldehyde dehydrogenase (methionol, NADP), EC 1.1.1.-, 1.1.1.2
   H+ + NADPH + methional → NADP(+) + methionol  (cytoplasm)
   Genes: ADH7 [YCR105W] or YPR1 [YDR368W] or ADH6 [YMR318C]
   Note: added for FA ester pathways (PR #190)

8. pyruvate decarboxylase (hydroxy-phenyl), EC 4.1.1.1
   3-(4-hydroxyphenyl)pyruvate + H+ → CO2 + (4-hydroxyphenyl)acetaldehyde  (cytoplasm)
   Genes: PDC6 [YGR087C] or PDC1 [YLR044C] or PDC5 [YLR134W]
   Note: added for FA ester pathways (PR #190)

9. aldehyde dehydrogenase (tyrosol, NAD), EC 1.1.1.-, 1.1.1.1, 1.1.1.284
   H+ + NADH + (4-hydroxyphenyl)acetaldehyde → NAD + tyrosol  (cytoplasm)
   Genes: ADH5 [YBR145W] or SFA1 [YDL168W] or ADH1 [YOL086C]
   Note: added for FA ester pathways (PR #190)

10. aldehyde dehydrogenase (tyrosol, NADP), EC 1.1.1.-, 1.1.1.2
   H+ + NADPH + (4-hydroxyphenyl)acetaldehyde → NADP(+) + tyrosol  (cytoplasm)
   Genes: ADH7 [YCR105W] or YPR1 [YDR368W] or ADH6 [YMR318C]
   Note: added for FA ester pathways (PR #190)

11. short-chain-fatty-acid-CoA ligase (propionate), EC 6.2.1.3
   ATP + CoA + propionate ⇌ AMP + diphosphate + propionyl-CoA  (peroxisome)
   Genes: FAA1 [YOR317W] or FAA2 [YER015W] or FAA3 [YIL009W] or FAA4 [YMR246W]
   Note: added for FA ester pathways (PR #190)

12. isobutyraldehyde dehydrogenase, c, EC 1.2.1.3
   H2O + isobutyraldehyde + NAD ⇌ 2 H+ + NADH + isobutyrate  (cytoplasm)
   Genes: ALD4 [YOR374W] or ALD6 [YPL061W]
   Note: Volatile esters and polyphosphate curation (PR #337)

13. 2-methylbutanal dehydrogenase, c, EC 1.2.1.3
   2-methylbutanal + H2O + NAD ⇌ 2 H+ + NADH + 2-methylbutyrate  (cytoplasm)
   Genes: ALD4 [YOR374W] or ALD6 [YPL061W]
   Note: Volatile esters and polyphosphate curation (PR #337)

Subsystem: Fatty acid ester pathway